MetaCyc:guanosine ribonucleotides de novo biosynthesis in an organism or community that the file does not name
Subsystem of Model Exported from COBRA Toolbox (emilpaulitz/PCM), a genome-scale metabolic model of an organism or community that the file does not name. It holds 4 reactions and 3 genes.

reaction | equation | compartment | EC | gene rule | PMID
R00330: ATP:GDP phosphotransferase | Adenosine 5-triphosphate + Guanosine diphosphate => Adenosine 5-diphosphate + Guanosine triphosphate | chloroplast | 2.7.4.6 | LOC125211145 or LOC125216662 | -
R00332: ATP:GMP phosphotransferase | Adenosine 5-triphosphate + GMP <=> Adenosine 5-diphosphate + Guanosine diphosphate + 2 H+, proton | chloroplast | 2.7.4.8 | - | -
R01130: IMP:NAD+ oxidoreductase | H2O, water + NAD+ + H+, proton + Inosine 5-Monophosphate <=> NADH + Xanthosine 5'-phosphate | chloroplast | 1.1.1.205 | - | -
R01231: xanthosine-5'-phosphate:L-glutamine amido-ligase (AMP-forming) | H2O, water + Adenosine 5-triphosphate + Glutamine + Xanthosine 5'-phosphate => Diphosphate, Pyrophosphate + Adenosine 5-monophosphate + Glutamate + 2 H+, proton + GMP | chloroplast | 6.3.5.2 | lcl_NC_062969.1_prot_XP_047944098.1_3562 | -